One subsystem of EhellemSwiss (maureencarey/paradigm), a genome-scale metabolic model of an organism or community that the file does not name: 37 reactions and 7 genes.
The model file names no subsystems; reactions are grouped by the subsystem or pathway that their identifiers have in BiGG, VMH, KEGG or MetaCyc, so a group may be only a fragment of its pathway.

1. Ergosterol reversible transport
   Ergosterol [extracellular space] → Ergosterol [cytosol]
   Genes: KMI_030280-t26_1-p1
   MetaNetX MNXR97950

2. Zymosterol reversible transport
   Zymosterol [extracellular space] → Zymosterol [cytosol]
   Genes: KMI_030280-t26_1-p1
   MetaNetX MNXR105285

3. CAATPS
   ATP [cytosol] + 2 Calcium [cytosol] + H2O [cytosol] → ADP [cytosol] + 2 Calcium [extracellular space] + H+ [extracellular space] + Phosphate [cytosol]
   Genes: KMI_071470-t26_1-p1
   MetaNetX MNXR96438

4. Aminophospholipid translocase (pe1801829Z12Z), extracellular
   ATP [cytosol] + H2O [cytosol] + Phosphatidylethanolamine (18:0/18:2(9Z,12Z)) [cytosol] → ADP [cytosol] + H+ [cytosol] + Phosphatidylethanolamine (18:0/18:2(9Z,12Z)) [extracellular space] + Phosphate [cytosol]
   Genes: KMI_060850-t26_1-p1 or KMI_091270-t26_1-p1
   MetaNetX MNXR102447

5. Aminophospholipid translocase (pe18111Z1829Z12Z), extracellular
   ATP [cytosol] + H2O [cytosol] + Phosphatidylethanolamine (18:1(11Z)/18:2(9Z,12Z)) [cytosol] → ADP [cytosol] + H+ [cytosol] + Phosphatidylethanolamine (18:1(11Z)/18:2(9Z,12Z)) [extracellular space] + Phosphate [cytosol]
   Genes: KMI_060850-t26_1-p1 or KMI_091270-t26_1-p1
   MetaNetX MNXR102452

6. Aminophospholipid translocase (pe18111Z1835Z9Z12Z), extracellular
   ATP [cytosol] + H2O [cytosol] + Phosphatidylethanolamine (18:1(11Z)/18:3(5Z,9Z,12Z)) [cytosol] → ADP [cytosol] + H+ [cytosol] + Phosphatidylethanolamine (18:1(11Z)/18:3(5Z,9Z,12Z)) [extracellular space] + Phosphate [cytosol]
   Genes: KMI_060850-t26_1-p1 or KMI_091270-t26_1-p1
   MetaNetX MNXR102453

7. Aminophospholipid translocase (pe1819Z1819Z), extracellular
   ATP [cytosol] + H2O [cytosol] + Phosphatidylethanolamine (18:1(9Z)/18:1(9Z)) [cytosol] → ADP [cytosol] + H+ [cytosol] + Phosphatidylethanolamine (18:1(9Z)/18:1(9Z)) [extracellular space] + Phosphate [cytosol]
   Genes: KMI_060850-t26_1-p1 or KMI_091270-t26_1-p1
   MetaNetX MNXR102455

8. Aminophospholipid translocase (pe1819Z1845Z9Z12Z15Z), extracellular
   ATP [cytosol] + H2O [cytosol] + Phosphatidylethanolamine (18:1(9Z)/18:4(5Z,9Z,12Z,15Z)) [cytosol] → ADP [cytosol] + H+ [cytosol] + Phosphatidylethanolamine (18:1(9Z)/18:4(5Z,9Z,12Z,15Z)) [extracellular space] + Phosphate [cytosol]
   Genes: KMI_060850-t26_1-p1 or KMI_091270-t26_1-p1
   MetaNetX MNXR102458

9. Aminophospholipid translocase (pgp18111Z160), extracellular
   ATP [cytosol] + H2O [cytosol] + Phosphatidylglycerophosphate (1-(11Z)-octadecenoyl,2-hexadecanoyl, 18:1(11Z)/16:0) [cytosol] → ADP [cytosol] + H+ [cytosol] + Phosphatidylglycerophosphate (1-(11Z)-octadecenoyl,2-hexadecanoyl, 18:1(11Z)/16:0) [extracellular space] + Phosphate [cytosol]
   Genes: KMI_060850-t26_1-p1 or KMI_091270-t26_1-p1
   MetaNetX MNXR102556

10. Fecosterol reversible transport
   Fecosterol [extracellular space] → Fecosterol [cytosol]
   Genes: KMI_030280-t26_1-p1
   MetaNetX MNXR99529

11. Peptide transport in via proton symport
   H+ [extracellular space] + Peptide [extracellular space] → H+ [cytosol] + Peptide [cytosol]
   Genes: KMI_110880-t26_1-p1
   MetaNetX MNXR102488

12. Aminophospholipid translocase (pail1819Z160), extracellular
   ATP [cytosol] + H2O [cytosol] + 1-Phosphatidyl-D-myo-inositol (1-(9Z)-octadecenoyl,2-hexadecanoyl, 18:1(9Z)/16:0) [cytosol] → ADP [cytosol] + H+ [cytosol] + 1-Phosphatidyl-D-myo-inositol (1-(9Z)-octadecenoyl,2-hexadecanoyl, 18:1(9Z)/16:0) [extracellular space] + Phosphate [cytosol]
   Genes: KMI_060850-t26_1-p1 or KMI_091270-t26_1-p1
   MetaNetX MNXR102330

13. Aminophospholipid translocase (pe1801819Z), extracellular
   ATP [cytosol] + H2O [cytosol] + Phosphatidylethanolamine (18:0/18:1(9Z)) [cytosol] → ADP [cytosol] + H+ [cytosol] + Phosphatidylethanolamine (18:0/18:1(9Z)) [extracellular space] + Phosphate [cytosol]
   Genes: KMI_060850-t26_1-p1 or KMI_091270-t26_1-p1
   MetaNetX MNXR102446

14. Aminophospholipid translocase (pe1819Z1829Z12Z), extracellular
   ATP [cytosol] + H2O [cytosol] + Phosphatidylethanolamine (18:1(9Z)/18:2(9Z,12Z)) [cytosol] → ADP [cytosol] + H+ [cytosol] + Phosphatidylethanolamine (18:1(9Z)/18:2(9Z,12Z)) [extracellular space] + Phosphate [cytosol]
   Genes: KMI_060850-t26_1-p1 or KMI_091270-t26_1-p1
   MetaNetX MNXR102456

15. Aminophospholipid translocase (pg18111Z160), extracellular
   ATP [cytosol] + H2O [cytosol] + Phosphatidylglycerol (1-(11Z)-octadecenoyl,2-hexadecanoyl, 18:1(11Z)/16:0) [cytosol] → ADP [cytosol] + H+ [cytosol] + Phosphatidylglycerol (1-(11Z)-octadecenoyl,2-hexadecanoyl, 18:1(11Z)/16:0) [extracellular space] + Phosphate [cytosol]
   Genes: KMI_060850-t26_1-p1 or KMI_091270-t26_1-p1
   MetaNetX MNXR102522

16. Aminophospholipid translocase (pg1819Z160), extracellular
   ATP [cytosol] + H2O [cytosol] + Phosphatidylglycerol (1-(9Z)-octadecenoyl,2-hexadecanoyl, 18:1(9Z)/16:0) [cytosol] → ADP [cytosol] + H+ [cytosol] + Phosphatidylglycerol (1-(9Z)-octadecenoyl,2-hexadecanoyl, 18:1(9Z)/16:0) [extracellular space] + Phosphate [cytosol]
   Genes: KMI_060850-t26_1-p1 or KMI_091270-t26_1-p1
   MetaNetX MNXR102523

17. Aminophospholipid translocase (pgp1819Z160), extracellular
   ATP [cytosol] + H2O [cytosol] + Phosphatidylglycerophosphate (1-(9Z)-octadecenoyl,2-hexadecanoyl, 18:1(9Z)/16:0) [cytosol] → ADP [cytosol] + H+ [cytosol] + Phosphatidylglycerophosphate (1-(9Z)-octadecenoyl,2-hexadecanoyl, 18:1(9Z)/16:0) [extracellular space] + Phosphate [cytosol]
   Genes: KMI_060850-t26_1-p1 or KMI_091270-t26_1-p1
   MetaNetX MNXR102557

18. Episterol reversible transport
   Episterol [extracellular space] → Episterol [cytosol]
   Genes: KMI_030280-t26_1-p1
   MetaNetX MNXR97944

19. Sodium proton antiporter  HNA is 11
   H+ [extracellular space] + Sodium [cytosol] → H+ [cytosol] + Sodium [extracellular space]
   Genes: KMI_041420-t26_1-p1
   Rhea 29420, 29419; MetaNetX MNXR101803

20. Aminophospholipid translocase (pe1801835Z9Z12Z), extracellular
   ATP [cytosol] + H2O [cytosol] + Phosphatidylethanolamine (18:0/18:3(5Z,9Z,12Z)) [cytosol] → ADP [cytosol] + H+ [cytosol] + Phosphatidylethanolamine (18:0/18:3(5Z,9Z,12Z)) [extracellular space] + Phosphate [cytosol]
   Genes: KMI_060850-t26_1-p1 or KMI_091270-t26_1-p1
   MetaNetX MNXR102448

21. Aminophospholipid translocase (pe1801845Z9Z12Z15Z), extracellular
   ATP [cytosol] + H2O [cytosol] + Phosphatidylethanolamine (18:0/18:4(5Z,9Z,12Z,15Z)) [cytosol] → ADP [cytosol] + H+ [cytosol] + Phosphatidylethanolamine (18:0/18:4(5Z,9Z,12Z,15Z)) [extracellular space] + Phosphate [cytosol]
   Genes: KMI_060850-t26_1-p1 or KMI_091270-t26_1-p1
   MetaNetX MNXR102449

22. Aminophospholipid translocase (pe18111Z1819Z), extracellular
   ATP [cytosol] + H2O [cytosol] + Phosphatidylethanolamine (18:1(11Z)/18:1(9Z)) [cytosol] → ADP [cytosol] + H+ [cytosol] + Phosphatidylethanolamine (18:1(11Z)/18:1(9Z)) [extracellular space] + Phosphate [cytosol]
   Genes: KMI_060850-t26_1-p1 or KMI_091270-t26_1-p1
   MetaNetX MNXR102451

23. Aminophospholipid translocase (pe18111Z1845Z9Z12Z15Z), extracellular
   ATP [cytosol] + H2O [cytosol] + Phosphatidylethanolamine (18:1(11Z)/18:4(5Z,9Z,12Z,15Z)) [cytosol] → ADP [cytosol] + H+ [cytosol] + Phosphatidylethanolamine (18:1(11Z)/18:4(5Z,9Z,12Z,15Z)) [extracellular space] + Phosphate [cytosol]
   Genes: KMI_060850-t26_1-p1 or KMI_091270-t26_1-p1
   MetaNetX MNXR102454

24. Aminophospholipid translocase (pe1829Z12Z1835Z9Z12Z), extracellular
   ATP [cytosol] + H2O [cytosol] + Phosphatidylethanolamine (18:2(9Z,12Z)/18:3(5Z,9Z,12Z)) [cytosol] → ADP [cytosol] + H+ [cytosol] + Phosphatidylethanolamine (18:2(9Z,12Z)/18:3(5Z,9Z,12Z)) [extracellular space] + Phosphate [cytosol]
   Genes: KMI_060850-t26_1-p1 or KMI_091270-t26_1-p1
   MetaNetX MNXR102460

25. L arganine reversible transport via proton symport
   L-Arginine [extracellular space] + H+ [extracellular space] → L-Arginine [cytosol] + H+ [cytosol]
   Genes: KMI_061440-t26_1-p1
   MetaNetX MNXR95953

26. Lanosterol reversible transport
   Lanosterol [extracellular space] → Lanosterol [cytosol]
   Genes: KMI_030280-t26_1-p1
   MetaNetX MNXR101014

27. Aminophospholipid translocase (pail18111Z160), extracellular
   ATP [cytosol] + H2O [cytosol] + 1-Phosphatidyl-D-myo-inositol (1-(11Z)-octadecenoyl,2-hexadecanoyl, 18:1(11Z)/16:0) [cytosol] → ADP [cytosol] + H+ [cytosol] + 1-Phosphatidyl-D-myo-inositol (1-(11Z)-octadecenoyl,2-hexadecanoyl, 18:1(11Z)/16:0) [extracellular space] + Phosphate [cytosol]
   Genes: KMI_060850-t26_1-p1 or KMI_091270-t26_1-p1
   MetaNetX MNXR102329

28. Aminophospholipid translocase (pe1819Z1835Z9Z12Z), extracellular
   ATP [cytosol] + H2O [cytosol] + Phosphatidylethanolamine (18:1(9Z)/18:3(5Z,9Z,12Z)) [cytosol] → ADP [cytosol] + H+ [cytosol] + Phosphatidylethanolamine (18:1(9Z)/18:3(5Z,9Z,12Z)) [extracellular space] + Phosphate [cytosol]
   Genes: KMI_060850-t26_1-p1 or KMI_091270-t26_1-p1
   MetaNetX MNXR102457

29. Active transport
   ATP [cytosol] + H2O [cytosol] + Sulfate [cytosol] → ADP [cytosol] + H+ [cytosol] + Phosphate [cytosol] + Sulfate [extracellular space]
   Rhea 10194, 10193; MetaNetX MNXR105437

30. ATPase  cytosolic, EC 3.6.4.11, 3.6.3.27, 3.6.4.2, 3.6.3.15, 3.6.4.4, 3.6.3.12, 3.6.3.20, 3.6.4.9, 3.6.3.25, 3.6.3.28, 3.6.3.22, 3.6.3.5, 3.6.3.37, 3.6.3.50, 3.6.3.51, 3.6.3.6, 3.6.3.7, 3.6.4.12, 3.6.3.46, 3.6.4.3, 3.6.4.6, 3.6.3.1, 3.6.3.9, 3.6.3.19, 3.6.3.39, 3.6.3.54, 3.6.4.10, 3.6.1.3, 3.6.4.8, 3.6.3.38, 3.6.3.26, 3.6.3.3, 3.6.3.2, 3.6.3.23, 3.6.3.21, 3.6.3.29, 3.6.3.42, 3.6.3.17, 3.6.3.40, 3.6.3.32, 3.6.3.43, 3.6.3.47, 3.6.3.30, 3.6.3.31, 3.6.3.44, 3.6.3.4, 3.6.1.8, 3.6.3.48, 3.6.3.53, 3.6.4.1, 3.6.3.8, 3.6.4.5, 3.6.3.18, 3.6.3.24, 3.6.1.5, 3.6.3.36, 3.6.3.14, 3.6.3.34, 3.6.3.41, 3.6.3.35, 3.6.4.7, 3.6.3.33, 3.6.3.52, 3.6.4.13, 3.6.3.10, 3.6.3.11, 3.6.3.16, 3.6.1.15, 3.6.3.49
   ATP [cytosol] + H2O [cytosol] → ADP [cytosol] + H+ [extracellular space] + Phosphate [cytosol]
   Rhea 13065, 13066; KEGG R00086; MetaNetX MNXR96131

31. Zinc (Zn2+)-Iron (Fe2+) Permease (Zip), Tcdb:2.A.55.2.3
   H+ [extracellular space] + Zinc [extracellular space] → H+ [cytosol] + Zinc [cytosol]

32. L-asparate transport via proton symport (3 H)
   L-Aspartate [extracellular space] + 3 H+ [extracellular space] → L-Aspartate [cytosol] + 3 H+ [cytosol]
   MetaNetX MNXR96105

33. H2O transport via diffusion
   H2O [extracellular space] → H2O [cytosol]
   Rhea 29670, 29668; MetaNetX MNXR98641

34. Ca ATPase
   ATP [cytosol] + Calcium [cytosol] + H2O [cytosol] → ADP [cytosol] + Calcium [extracellular space] + H+ [extracellular space] + Phosphate [cytosol]

35. Ferrous iron uptake (GTP-dependent), plasma membrane
   Fe2+ [extracellular space] + GTP [cytosol] + H2O [cytosol] → Fe2+ [cytosol] + GDP [cytosol] + H+ [cytosol] + Phosphate [cytosol]
   MetaNetX MNXR99502

36. Heme Transport by ABCg2
   ATP [cytosol] + H2O [cytosol] + Protoheme C34H30FeN4O4 [cytosol] → ADP [cytosol] + H+ [cytosol] + Protoheme C34H30FeN4O4 [extracellular space] + Phosphate [cytosol]

37. Aspartate transport via proton symport (2 H)
   L-Aspartate [extracellular space] + 2 H+ [extracellular space] → L-Aspartate [cytosol] + 2 H+ [cytosol]
   Rhea 29288, 29287; MetaNetX MNXR96104

Genes: KMI_030280-t26_1-p1, KMI_071470-t26_1-p1, KMI_060850-t26_1-p1, KMI_091270-t26_1-p1, KMI_110880-t26_1-p1, KMI_041420-t26_1-p1, KMI_061440-t26_1-p1

Subsystem: Transport, extracellular